AGORA 1.03 Clostridium methylpentosum R2, DSM 5476: Pyrimidine catabolism
Organism: Clostridium methylpentosum R2, DSM 5476
7 reactions and 3 genes.

1. DCMP Deaminase, EC 3.5.4.12
   dCMP + H2O + H+ <-> dUMP + Ammonium  (cytosol)
   Genes: 537013.3.peg.785

2. 5-Nucleotidase (dUMP), EC 3.1.3.5, 3.1.3.89
   dUMP + H2O -> Deoxyuridine + phosphate  (cytosol)
   Genes: 537013.3.peg.882

3. DUTP Diphosphatase, EC 3.6.1.-, 3.6.1.23, 3.6.1.9
   dUTP + H2O -> dUMP + H+ + Diphosphate  (cytosol)
   Genes: 537013.3.peg.2525

4. 5-Nucleotidase (UMP), EC 3.1.3.5
   H2O + UMP -> phosphate + Uridine  (cytosol)
   Genes: 537013.3.peg.882

5. 5-Nucleotidase (dCMP), EC 3.1.3.5, 3.1.3.89
   dCMP + H2O -> Deoxycytidine + phosphate  (cytosol)
   Genes: 537013.3.peg.882

6. 5-Nucleotidase (CMP), EC 3.1.3.5, 3.1.3.91
   CMP + H2O -> Cytidine + phosphate  (cytosol)
   Genes: 537013.3.peg.882

7. 5-Nucleotidase (dTMP), EC 3.1.3.35, 3.1.3.5, 3.1.3.89
   dTMP + H2O -> phosphate + Thymidine  (cytosol)
   Genes: 537013.3.peg.882

Genes: 537013.3.peg.785, 537013.3.peg.2525, 537013.3.peg.882